YL58 (AGStecher/OMM12-Resource): glycerophosphodiester degradation
Organism: Blautia producta
5 reactions and 1 gene.

1. sn-Glycero-3-phosphocholine glycerophosphohydrolase (rxn00758_c0), EC 3.1.4.46
   H2O + Glycerophosphocholine -> H+ + Glycerol-3-phosphate + Choline  (cytosol)
   Genes: QQQ92392_1

2. 1-(sn-glycero-3-phospho)-1D-myo-inositol glycerophosphohydrolase (rxn00889_c0), EC 3.1.4.46
   H2O + sn-glycero-3-Phospho-1-inositol -> H+ + Glycerol-3-phosphate + L-Inositol  (cytosol)
   Genes: QQQ92392_1

3. sn-Glycero-3-phosphoethanolamine glycerophosphohydrolase (rxn01073_c0), EC 3.1.4.46
   H2O + Glycerophosphoethanolamine -> H+ + Aminoethanol + Glycerol-3-phosphate  (cytosol)
   Genes: QQQ92392_1

4. Glycerophosphodiester phosphodiesterase (Glycerophosphoserine) (rxn08668_c0), EC 3.1.4.46
   H2O + Glycerophosphoserine -> H+ + L-Serine + Glycerol-3-phosphate  (cytosol)
   Genes: QQQ92392_1

5. Glycerophosphodiester phosphodiesterase (Glycerophosphoglycerol) (rxn08669_c0), EC 3.1.4.46
   H2O + Glycerophosphoglycerol -> H+ + Glycerol-3-phosphate + Glycerol  (cytosol)
   Genes: QQQ92392_1